The Consensus Genome-Scale Metabolic Model of Yeast (hongzhonglu/digital_cell_course): Lysine metabolism
Organism: Saccharomyces cerevisiae S288C
7 reactions and 10 genes.

reaction | equation | compartment | EC | gene rule | PMID
r_0018: 2-aminoadipate transaminase | 2-oxoadipic acid + L-glutamate <=> 2-oxoglutarate + L-2-aminoadipate | cytoplasm | 2.6.1.39, 2.6.1.57, 2.6.1.7 | YER152C or ARO8 or BNA3 | 10714900, 19342587
r_0678: L-aminoadipate-semialdehyde dehydrogenase (NADPH) | ATP + H+ + L-2-aminoadipate + NADPH => AMP + diphosphate + L-allysine + NADP(+) | cytoplasm | 1.2.1.31, 1.2.1.95, 2.7.8.7 | LYS2 and LYS5 | 3928261
r_0989: saccharopine dehydrogenase (NADP, L-glutamate forming) | H+ + L-allysine + L-glutamate + NADPH => H2O + L-saccharopine + NADP(+) | cytoplasm | 1.5.1.10 | LYS9 | 3123231
r_0988: saccharopine dehydrogenase (NAD, L-lysine forming) | H2O + L-saccharopine + NAD => 2-oxoglutarate + H+ + L-lysine + NADH | cytoplasm | 1.5.1.7 | LYS1 | 3928261
r_0027: 2-methylcitrate dehydratase | homocitrate <=> but-1-ene-1,2,4-tricarboxylic acid + H2O | mitochondrion | 4.2.1.36 | LYS4 | 5908136
r_0542: homoacontinate hydratase | but-1-ene-1,2,4-tricarboxylic acid + H2O <=> homoisocitrate | mitochondrion | 4.2.1.36 | ACO2 or LYS4 | 2507177
r_0545: homoisocitrate dehydrogenase | homoisocitrate + NAD => 2-oxoadipic acid + CO2 + NADH | mitochondrion | 1.1.1.87 | LYS12 | 10714900